Pathway: O-Antigen nucleotide sugar biosynthesis - Amycolatopsis sp. TNS106
KEGG pathway amys00541
Organism: Amycolatopsis sp. TNS106 (Prokaryotes > Bacteria > Actinomycetota > Amycolatopsis)
Genes are placed on KEGG's reference pathway by orthology. The organism may not use every step.
Only part of this genome's gene assignments is listed here.
Class: Metabolism > Glycan biosynthesis and metabolism

[dTDP-L-Rha biosynthesis, Glc-1P => dTDP-L-Rha (module M00793, complete in this genome)]
Step 1: D-Glucose 1-phosphate => dTDP-glucose. dTTP + D-Glucose 1-phosphate <=> Diphosphate + dTDP-glucose (R02328, EC 2.7.7.24). Catalysed by glucose-1-phosphate thymidylyltransferase: rfbA (CVV72_25920), rfbA (CVV72_32470).
Step 2: dTDP-glucose => dTDP-4-oxo-6-deoxy-D-glucose. Reaction R06513.
Step 3: dTDP-4-oxo-6-deoxy-D-glucose => dTDP-4-dehydro-beta-L-rhamnose. Reaction R06514.
Step 4: dTDP-4-dehydro-beta-L-rhamnose => dTDP-L-rhamnose. dTDP-L-rhamnose + NADP+ <=> dTDP-4-dehydro-beta-L-rhamnose + NADPH + H+ (R02777, EC 1.1.1.133). Catalysed by dTDP-4-dehydrorhamnose reductase: rfbD (CVV72_23960).

[Further reactions]
UDP-glucose => UDP-glucuronate. UDP-glucose + H2O + 2 NAD+ <=> UDP-glucuronate + 2 NADH + 2 H+ (R00286, EC 1.1.1.22). Catalysed by UDPglucose 6-dehydrogenase: CVV72_28475.
UDP-N-acetyl-alpha-D-glucosamine <=> UDP-N-acetyl-D-mannosamine (R00420, EC 5.1.3.14). Catalysed by UDP-N-acetylglucosamine 2-epimerase (non-hydrolysing): CVV72_02050.
N-Acetyl-alpha-D-glucosamine 1-phosphate => UDP-N-acetyl-alpha-D-glucosamine. UTP + N-Acetyl-alpha-D-glucosamine 1-phosphate <=> Diphosphate + UDP-N-acetyl-alpha-D-glucosamine (R00416, EC 2.7.7.23). Catalysed by bifunctional UDP-N-acetylglucosamine pyrophosphorylase / glucosamine-1-phosphate N-acetyltransferase: glmU (CVV72_34645).

[Modules complete in this genome]
dTDP-L-Rha biosynthesis, Glc-1P => dTDP-L-Rha (M00793)
